Glutathione metabolism in an organism or community that the file does not name
Subsystem of SRR9220536.asm1 (Gibbons-Lab/2021_microbiome_course_data), a genome-scale metabolic model of an organism or community that the file does not name. It holds 3 reactions and 4 genes.
The model file names no subsystems; reactions are grouped by the subsystem or pathway that their identifiers have in BiGG, VMH, KEGG or MetaCyc, so a group may be only a fragment of its pathway.

1. Glutathione peroxidase, EC 1.11.1.9
   2 Reduced glutathione + Hydrogen peroxide → Oxidized glutathione + 2 H2O  (extracellular space)
   Genes: k141_65_100

2. Glutathione peridoxase, EC 1.11.1.9
   2 Reduced glutathione + Hydrogen peroxide → Oxidized glutathione + 2 H2O  (cytosol)
   Genes: k141_176_25 or k141_65_100 or k141_65_44

3. Glutathione hydralase (periplasmic), EC 3.4.19.13
   Reduced glutathione + H2O → Cys Gly + L-Glutamate  (cytosol)
   Genes: k141_52_107